AGORA2 Enterococcus faecium UAA721: Glutamate metabolism
Organism: Enterococcus faecium UAA721
4 reactions and 4 genes.

1. glutamate racemase (GLUR), EC 5.1.1.3
   D-Glutamate <-> L-glutamate  (cytosol)
   Genes: 1157459.3.977.peg
   MetaNetX MNXR31606

2. L-Alanine Transaminase (ALATA_L), EC 2.6.1.2
   2-Oxoglutarate + L-alanine <-> L-glutamate + Pyruvate  (cytosol)
   Genes: 1157459.3.1091.peg
   Rhea 19456; KEGG R00258; MetaNetX MNXR95698

3. Glutamine Synthetase (GLNS), EC 6.3.1.2
   ATP + L-glutamate + Ammonium -> ADP + L-glutamine + proton + hydrogenphosphate  (cytosol)
   Genes: 1157459.3.2442_18.peg
   Rhea 16172; KEGG R00253; MetaNetX MNXR100024

4. glutamate dehydrogenase (NADP) (GLUDy), EC 1.4.1.4
   L-glutamate + Water + Nicotinamide adenine dinucleotide phosphate <-> 2-Oxoglutarate + proton + Nicotinamide adenine dinucleotide phosphate - reduced + Ammonium  (cytosol)
   Genes: 1157459.3.1420_8.peg
   MetaNetX MNXR82980

Genes: 1157459.3.1091.peg, 1157459.3.2442_18.peg, 1157459.3.1420_8.peg, 1157459.3.977.peg